1167 (emmaatlls/git_repository_emma): NAD Metabolism
Organism: an organism or community that the file does not name
5 reactions and 6 genes.
The model file names no subsystems; reactions are grouped by the subsystem or pathway that their identifiers have in BiGG, VMH, KEGG or MetaCyc, so a group may be only a fragment of its pathway.

1. Deamino-NAD+ nucleotidohydrolase, EC 3.6.1.22, 3.6.1.9
   Deamino-NAD+ + H2O → AMP + 2 H+ + Nicotinate D-ribonucleotide  (cytosol)
   Genes: BDLOJB_03365
   KEGG R03004; MetaNetX MNXR97624

2. Nicotinate-mononucleotide adenylyltransferase, EC 6.3.5.1
   ATP + Deamino-NAD+ + L-Glutamine + H2O → AMP + L-Glutamate + H+ + Nicotinamide adenine dinucleotide + Diphosphate  (cytosol)
   Genes: BDLOJB_03318
   Rhea 24384, 24385; KEGG R00257; MetaNetX MNXR97678

3. Nicotinamide ribonucleotide phosphohydrolase, EC 3.1.3.-, 3.1.3.5
   H2O + NMN → Phosphate + N Ribosylnicotinamide  (cytosol)
   Genes: BDLOJB_02925 or BDLOJB_04411
   Rhea 30815, 30816; KEGG R02323; MetaNetX MNXR101970

4. Purine nucleoside phosphorylase, EC 2.4.2.1
   Phosphate + N Ribosylnicotinamide ⇌ H+ + Nicotinamide + Alpha-D-Ribose 1-phosphate  (cytosol)
   Genes: BDLOJB_04953
   KEGG R02294; MetaNetX MNXR103048

5. NMN synthetase, EC 2.4.2.12
   H+ + Nicotinamide + 5-Phospho-alpha-D-ribose 1-diphosphate → NMN + Diphosphate  (cytosol)
   Genes: BDLOJB_02240
   Rhea 16149, 16150; KEGG R01271; MetaNetX MNXR101911